Drug metabolism - other enzymes in Prevotella bivia DSM 20514
Subsystem of 868129.3 (emmamglass/bacterialvaginosis_interactions), a genome-scale metabolic model of Prevotella bivia DSM 20514. It holds 9 reactions and 10 genes.
The model file names no subsystems; reactions are grouped by the subsystem or pathway that their identifiers have in BiGG, VMH, KEGG or MetaCyc, so a group may be only a fragment of its pathway.
The model names genes by KEGG entries, such as pfus:ADJ77_04190. These are probably homologs, not this organism's own genes.

- Floxuridine + ATP ⇌ 5-Fluorodeoxyuridine monophosphate + ADP + H+ in the cytosol. ATP:5-fluorodeoxyuridine 5'-phosphotransferase (EC 2.7.1.21), encoded by pfus:ADJ77_04190.
- 5'-Deoxy-5-fluorocytidine + H2O + H+ ⇌ Doxifluridine + NH3 in the cytosol. 5'-deoxy-5-fluorocytidine aminohydrolase (EC 3.5.4.5), encoded by pje:CRM71_08020 or dau:Daud_2046.
- 6-Methylmercaptopurine + PRPP ⇌ 6-Methylthioinosine-5'-monophosphate + PPi + H+ in the cytosol. 6-Methylthiopurine 5'-Monophosphate Ribonucleotide:Diphosphate Phospho-D-Ribosyltransferase (EC 2.4.2.8), encoded by pje:CRM71_02060.
- Mercaptopurine + PRPP ⇌ 6-Thioinosine 5'-monophosphate + PPi + H+ in the cytosol. 6-Thioinosine 5'-Monophosphate:Diphosphate Phospho-D-Ribosyltransferase (EC 2.4.2.8), encoded by pje:CRM71_02060.
- 6-Thioinosine 5'-monophosphate + H2O + NAD ⇌ 6-Thioxanthine 5'-monophosphate + NADH + H+ in the cytosol. 6-thioinosine 5'-monophosphate:NAD+ oxidoreductase (EC 1.1.1.205), encoded by pit:PIN17_A0095 or mig:Metig_1011.
- L-Glutamine + H2O + ATP + 6-Thioxanthine 5'-monophosphate ⇌ 6-Thioguanosine monophosphate + PPi + AMP + L-Glutamate + 3 H+ in the cytosol. 6-Thioxanthine 5'-Monophosphate:L-Glutamine Amido-Ligase (Amp-Forming) (EC 6.3.5.2), encoded by pje:CRM71_05040.
- Thioguanine + PRPP ⇌ PPi + H+ + 6-Thioguanosine monophosphate in the cytosol. 6-Thioguanosine Monophosphate:Diphosphate Phospho-D-Ribosyltransferase (EC 2.4.2.8), encoded by pje:CRM71_02060.
- 5-FU + Ribose 1-phosphate → 5-Fluorouridine + Phosphate in the cytosol. 5-fluorouridine:phosphate alpha-D-ribosyltransferase (EC 2.4.2.3), encoded by pfus:ADJ77_08725.
- 5-Fluorouridine + ATP ⇌ 5-Fluorouridine monophosphate + ADP + H+ in the cytosol. ATP:5-fluorouridine 5'-phosphotransferase (EC 2.7.1.48), encoded by pje:CRM71_07885 or pfus:ADJ77_10830.